A KEGG organism pathway
Organism: Nocardioides sp. L-11A (Prokaryotes > Bacteria > Actinomycetota > Nocardioides)
Genes are placed on KEGG's reference pathway by orthology. The organism may not use every step.

## Reactions
* D-Glucose 1-phosphate => dTDP-glucose. dTTP + D-Glucose 1-phosphate <=> Diphosphate + dTDP-glucose (R02328, EC 2.7.7.24). Catalysed by glucose-1-phosphate thymidylyltransferase: rfbA (QJ852_24130).
* dTDP-glucose => dTDP-4-oxo-6-deoxy-D-glucose. dTDP-glucose <=> dTDP-4-oxo-6-deoxy-D-glucose + H2O (R06513, EC 4.2.1.46). Catalysed by dTDP-glucose 4,6-dehydratase: rfbB (QJ852_24135).

Name of this pathway: Acarbose and validamycin biosynthesis - Nocardioides sp. L-11A
KEGG pathway nocd00525
Class: Metabolism > Biosynthesis of other secondary metabolites
